Path2Models BMID000000140537: Aflatoxin biosynthesis
Organism: Tropheryma whipplei (strain TW08/27)
1 reaction and 1 gene.
The model assigns no subsystems; reactions are grouped by the KEGG pathway of their KEGG reaction, so a group may be only a fragment of its pathway. Arrows are two-way because the pipeline did not curate directions.

- H(+) + malonyl-CoA(5-) + ADP + phosphate <-> acetyl-CoA(4-) + ATP + bicarbonate in the intracellular. Acetyl-CoA:carbon-dioxide ligase (ADP-forming) (EC 6.4.1.2), encoded by TW_RS00110 [TW020].